One subsystem of Path2Models BMID000000140244, a genome-scale metabolic model of Rhodobacter sphaeroides (strain KD131 / KCTC 12085): 3 reactions and 5 genes.
The model assigns no subsystems; reactions are grouped by the KEGG pathway of their KEGG reaction, so a group may be only a fragment of its pathway. Arrows are two-way because the pipeline did not curate directions.

1. Aldehyde:NAD+ oxidoreductase, EC 1.2.1.3
   H2O + perillyl aldehyde + NAD(+) <=> 2 H(+) + NADH(2-) + perillate  (intracellular)
   Genes: RSKD131_0683 or RSKD131_2692 or RSKD131_2898 or RSKD131_3975
   KEGG R06366

2. trans-2-Methyl-5-isopropylhexa-2,5-dienoyl-CoA hydro-lyase, EC 4.2.1.17
   3-Hydroxy-2,6-dimethyl-5-methylene-heptanoyl-CoA <=> trans-2-Methyl-5-isopropylhexa-2,5-dienoyl-CoA + H2O  (intracellular)
   Genes: RSKD131_0512
   KEGG R06412

3. cis-2-Methyl-5-isopropylhexa-2,5-dienoyl-CoA hydro-lyase, EC 4.2.1.17
   3-Hydroxy-2,6-dimethyl-5-methylene-heptanoyl-CoA <=> cis-2-Methyl-5-isopropylhexa-2,5-dienoyl-CoA + H2O  (intracellular)
   Genes: RSKD131_0512
   KEGG R06411

Subsystem: Limonene and pinene degradation